One subsystem of C_symbiosum (DriesClose/Validation-PaRMMoSaHN), a genome-scale metabolic model of an organism or community that the file does not name: 4 reactions and 1 gene.

reaction | equation | compartment | EC | gene rule | PMID
L-methionine methanethiol-lyase (deaminating;2-oxobutanoate-forming) | H2O + L-Methionine → NH3 + MTTL + 2-Oxobutyrate | cytosol | 4.4.1.11 | NOEMGP_01710 | -
Selenomethionine methanethiol-lyase (deaminating) | H2O + Selenomethionine ⇌ NH3 + 2-Oxobutyrate + Methaneselenol | cytosol | 4.4.1.11 | NOEMGP_01710 | -
L-methionine methanethiol-lyase | L-Methionine ⇌ MTTL + 2-Aminobut-2-enoate | cytosol | 4.4.1.11 | NOEMGP_01710 | -
2-Aminobut-2-enoate aminohydrolase (spontaneous) | H2O + 2-Aminobut-2-enoate → NH3 + 2-Oxobutyrate | cytosol | 4.4.1.2 | NOEMGP_01710 | -

Subsystem: L-methionine degradation II